One subsystem of BiGGr 562_28696, a genome-scale metabolic model of Escherichia coli (genome 562.28696): 29 reactions and 9 genes.
The model file names no subsystems; reactions are grouped by the subsystem or pathway that their identifiers have in BiGG, VMH, KEGG or MetaCyc, so a group may be only a fragment of its pathway.

- oleoyl-CoA(4-) ⇌ trans-2-octadecenoyl-CoA(4-) in the cytosol. 3-cis-2-trans-enoyl-CoA isomerase (EC 5.3.3.8), encoded by KGIMLKEO_02937.
- (3S)-3-hydroxyoctadecanoyl-CoA(4-) ⇌ H2O + trans-2-octadecenoyl-CoA(4-) in the cytosol. 3-hydroxyacyl-CoA dehydratase (3-hydroxyoctadecanoyl-CoA) (EC 4.2.1.134, 4.2.1.17), encoded by KGIMLKEO_01359 or KGIMLKEO_02937.
- (9Z)-myristoleoyl-CoA(4-) ⇌ trans-tetradec-2-enoyl-CoA(4-) in the cytosol. 3-cis-2-trans-enoyl-CoA isomerase (EC 5.3.3.8), encoded by KGIMLKEO_02937.
- (S)-3-hydroxytetradecanoyl-CoA(4-) ⇌ H2O + trans-tetradec-2-enoyl-CoA(4-) in the cytosol. 3-hydroxyacyl-CoA dehydratase (3-hydroxytetradecanoyl-CoA) (EC 4.2.1.17, 4.2.1.74), encoded by KGIMLKEO_01359 or KGIMLKEO_02937.
- palmitoleoyl-CoA(4-) ⇌ (E)-hexadec-2-enoyl-CoA(4-) in the cytosol. 3-cis-2-trans-enoyl-CoA isomerase (EC 5.3.3.8), encoded by KGIMLKEO_02937.
- (S)-3-hydroxypalmitoyl-CoA(4-) ⇌ H2O + (E)-hexadec-2-enoyl-CoA(4-) in the cytosol. 3-hydroxyacyl-CoA dehydratase (3-hydroxyhexadecanoyl-CoA) (EC 4.2.1.17, 4.2.1.74), encoded by KGIMLKEO_01359 or KGIMLKEO_02937.
- (S)-3-hydroxydecanoyl-CoA(4-) ⇌ trans-dec-2-enoyl-CoA(4-) + H2O in the cytosol. 3-hydroxyacyl-CoA dehydratase (3-hydroxydecanoyl-CoA) (EC 4.2.1.17, 4.2.1.74), encoded by KGIMLKEO_01359 or KGIMLKEO_02937.
- acetyl-CoA(4-) + ATP(4-) + hydrogencarbonate → ADP(3-) + hydron + malonyl-CoA(5-) + phosphate in the cytosol. acetyl-CoA carboxylase (EC 6.4.1.2), encoded by KGIMLKEO_01285 and KGIMLKEO_02271 and KGIMLKEO_02272 and KGIMLKEO_03746.
- 3-oxotetradecanoyl-CoA(4-) + hydron + NADH(2-) ⇌ (S)-3-hydroxytetradecanoyl-CoA(4-) + NAD(1-) in the cytosol. 3-hydroxyacyl-CoA dehydrogenase (3-oxotetradecanoyl-CoA) (EC 1.1.1.211, 1.1.1.35), encoded by KGIMLKEO_02937 or KGIMLKEO_01359.
- 3-oxodecanoyl-CoA(4-) + hydron + NADH(2-) ⇌ (S)-3-hydroxydecanoyl-CoA(4-) + NAD(1-) in the cytosol. 3-hydroxyacyl-CoA dehydrogenase (3-oxodecanoyl-CoA) (EC 1.1.1.211, 1.1.1.35), encoded by KGIMLKEO_02937 or KGIMLKEO_01359.
- 3-oxolauroyl-CoA(4-) + hydron + NADH(2-) ⇌ (S)-3-hydroxylauroyl-CoA(4-) + NAD(1-) in the cytosol. 3-hydroxyacyl-CoA dehydrogenase (3-oxododecanoyl-CoA) (EC 1.1.1.211, 1.1.1.35), encoded by KGIMLKEO_02937 or KGIMLKEO_01359.
- (S)-3-hydroxylauroyl-CoA(4-) ⇌ trans-dodec-2-enoyl-CoA(4-) + H2O in the cytosol. 3-hydroxyacyl-CoA dehydratase (3-hydroxydodecanoyl-CoA) (EC 4.2.1.17, 4.2.1.74), encoded by KGIMLKEO_01359 or KGIMLKEO_02937.
- 3-oxopalmitoyl-CoA(4-) + hydron + NADH(2-) ⇌ (S)-3-hydroxypalmitoyl-CoA(4-) + NAD(1-) in the cytosol. 3-hydroxyacyl-CoA dehydrogenase (3-oxohexadecanoyl-CoA) (EC 1.1.1.211, 1.1.1.35), encoded by KGIMLKEO_01359 or KGIMLKEO_02937.
- acetoacetyl-CoA(4-) + hydron + NADH(2-) ⇌ (S)-3-hydroxybutanoyl-CoA(4-) + NAD(1-) in the cytosol. 3-hydroxyacyl-CoA dehydrogenase (acetoacetyl-CoA) (EC 1.1.1.35), encoded by KGIMLKEO_02937 or KGIMLKEO_01359.
- (S)-3-hydroxybutanoyl-CoA(4-) ⇌ crotonoyl-CoA(4-) + H2O in the cytosol. 3-hydroxyacyl-CoA dehydratase (3-hydroxybutanoyl-CoA) (EC 4.2.1.150, 4.2.1.17, 4.2.1.55), encoded by KGIMLKEO_01359 or KGIMLKEO_02937.
- 3-oxohexanoyl-CoA(4-) + hydron + NADH(2-) ⇌ (S)-3-hydroxyhexanoyl-CoA(4-) + NAD(1-) in the cytosol. 3-hydroxyacyl-CoA dehydrogenase (3-oxohexanoyl-CoA) (EC 1.1.1.211, 1.1.1.35), encoded by KGIMLKEO_02937 or KGIMLKEO_01359.
- (S)-3-hydroxyhexanoyl-CoA(4-) ⇌ H2O + trans-hex-2-enoyl-CoA(4-) in the cytosol. 3-hydroxyacyl-CoA dehydratase (3-hydroxyhexanoyl-CoA) (EC 4.2.1.17, 4.2.1.74), encoded by KGIMLKEO_01359 or KGIMLKEO_02937.
- 3-oxooctanoyl-CoA(4-) + hydron + NADH(2-) ⇌ (S)-3-hydroxyoctanoyl-CoA(4-) + NAD(1-) in the cytosol. 3-hydroxyacyl-CoA dehydrogenase (3-oxooctanoyl-CoA) (EC 1.1.1.211, 1.1.1.35), encoded by KGIMLKEO_02937 or KGIMLKEO_01359.
- (S)-3-hydroxyoctanoyl-CoA(4-) ⇌ H2O + trans-oct-2-enoyl-CoA(4-) in the cytosol. 3-hydroxyacyl-CoA dehydratase (3-hydroxyoctanoyl-CoA) (EC 4.2.1.17, 4.2.1.74), encoded by KGIMLKEO_01359 or KGIMLKEO_02937.
- 3-oxooctadecanoyl-CoA(4-) + hydron + NADH(2-) ⇌ (3S)-3-hydroxyoctadecanoyl-CoA(4-) + NAD(1-) in the cytosol. 3-hydroxyacyl-CoA dehydrogenase (3-oxooctadecanoyl-CoA), peroxisomal (EC 1.1.1.35), encoded by KGIMLKEO_02937 or KGIMLKEO_01359.
- acetyl-CoA(4-) + myristoyl-CoA(4-) ⇌ 3-oxopalmitoyl-CoA(4-) + coenzyme A(4-) in the cytosol. acetyl-CoA C-acyltransferase (tetradecanoyl-CoA) (r), encoded by KGIMLKEO_01360 or KGIMLKEO_02936.
- acetyl-CoA(4-) + butyryl-CoA(4-) ⇌ 3-oxohexanoyl-CoA(4-) + coenzyme A(4-) in the cytosol. acetyl-CoA C-acyltransferase (butanoyl-CoA) (r) (EC 2.3.1.16, 2.3.1.9), encoded by KGIMLKEO_01360 or KGIMLKEO_02936.
- acetyl-CoA(4-) + hexanoyl-CoA(4-) ⇌ 3-oxooctanoyl-CoA(4-) + coenzyme A(4-) in the cytosol. acetyl-CoA C-acyltransferase (hexanoyl-CoA) (r) (EC 2.3.1.9), encoded by KGIMLKEO_01360 or KGIMLKEO_02936.
- acetyl-CoA(4-) + octanoyl-CoA(4-) ⇌ 3-oxodecanoyl-CoA(4-) + coenzyme A(4-) in the cytosol. acetyl-CoA C-acyltransferase (octanoyl-CoA) (r) (EC 2.3.1.16, 2.3.1.9), encoded by KGIMLKEO_01360 or KGIMLKEO_02936.
- acetyl-CoA(4-) + decanoyl-CoA(4-) ⇌ 3-oxolauroyl-CoA(4-) + coenzyme A(4-) in the cytosol. acetyl-CoA C-acyltransferase (decanoyl-CoA) (r) (EC 2.3.1.9), encoded by KGIMLKEO_02936 or KGIMLKEO_01360.
- acetyl-CoA(4-) + lauroyl-CoA(4-) ⇌ 3-oxotetradecanoyl-CoA(4-) + coenzyme A(4-) in the cytosol. acetyl-CoA C-acyltransferase (dodecanoyl-CoA) (r), encoded by KGIMLKEO_01360 or KGIMLKEO_02936.
- 2 acetyl-CoA(4-) ⇌ acetoacetyl-CoA(4-) + coenzyme A(4-) in the cytosol. acetyl-CoA C-acetyltransferase (EC 2.3.1.9), encoded by KGIMLKEO_01360 or KGIMLKEO_02936.
- 3-oxooctadecanoyl-CoA(4-) + coenzyme A(4-) ⇌ acetyl-CoA(4-) + palmitoyl-CoA(4-) in the cytosol. acetyl-CoA acyltransferase (hexadecanoyl-CoA), (r), encoded by KGIMLKEO_01360 or KGIMLKEO_02936.
- acetyl-CoA(4-) + oxalate(2-) ⇌ acetate + oxalyl-CoA(5-) in the cytosol. acetyl-CoA:oxalate CoA-transferase, encoded by KGIMLKEO_01374.

Genes: KGIMLKEO_01359, KGIMLKEO_02937, KGIMLKEO_01285, KGIMLKEO_02271, KGIMLKEO_02272, KGIMLKEO_03746, KGIMLKEO_01360, KGIMLKEO_02936, KGIMLKEO_01374

Subsystem: Membrane Lipid Metabolism